Pathway: Carbon metabolism - Afipia carboxidovorans OM5 (Mississippi)
KEGG pathway oca01200
Organism: Afipia carboxidovorans OM5 (Mississippi) (Prokaryotes > Bacteria > Alphaproteobacteria > Afipia)
Genes are placed on KEGG's reference pathway by orthology. The organism may not use every step.
Class: Pathway map

Carbon metabolism is the most basic aspect of life. This map presents an overall view of central carbon metabolism, where the number of carbons is shown for each compound denoted by a circle, excluding a cofactor (CoA, CoM, THF, or THMPT) that is replaced by an asterisk. The map contains carbon utilization pathways of glycolysis (map00010), pentose phosphate pathway (map00030), and citrate cycle (map00020), and six known carbon fixation pathways (map00710 and map00720) as well as some pathways of methane metabolism (map00680). The six carbon fixation pathways are: (1) reductive pentose phosphate cycle (Calvin cycle) in plants and cyanobacteria that perform oxygenic photosynthesis, (2) reductive citrate cycle in photosynthetic green sulfur bacteria and some chemolithoautotrophs, (3) 3-hydroxypropionate bi-cycle in photosynthetic green nonsulfur bacteria, two variants of 4-hydroxybutyrate pathways in Crenarchaeota called (4) hydroxypropionate-hydroxybutyrate cycle and (5) dicarboxylate-hydroxybutyrate cycle, and (6) reductive acetyl-CoA pathway in methanogenic bacteria.

## Pentose phosphate pathway (Pentose phosphate cycle) (module M00004, complete in this genome)
1. beta-D-Glucose 6-phosphate => D-Glucono-1,5-lactone 6-phosphate. beta-D-Glucose 6-phosphate + NADP+ <=> D-Glucono-1,5-lactone 6-phosphate + NADPH + H+ (R02736, EC 1.1.1.363, 1.1.1.49). Catalysed by glucose-6-phosphate 1-dehydrogenase: zwf (OCAR_5068). Alternatively: beta-D-Glucose 6-phosphate + NAD+ <=> D-Glucono-1,5-lactone 6-phosphate + NADH + H+ (R10907, EC 1.1.1.363). Catalysed by glucose-6-phosphate 1-dehydrogenase: zwf.
2. D-Glucono-1,5-lactone 6-phosphate => 6-Phospho-D-gluconate. D-Glucono-1,5-lactone 6-phosphate + H2O <=> 6-Phospho-D-gluconate (R02035, EC 3.1.1.31). Catalysed by 6-phosphogluconolactonase: pgl (OCAR_5067).
3. 6-Phospho-D-gluconate => D-Ribulose 5-phosphate. 6-Phospho-D-gluconate + NADP+ <=> D-Ribulose 5-phosphate + CO2 + NADPH + H+ (R01528, EC 1.1.1.44). Catalysed by 6-phosphogluconate dehydrogenase: gnd (OCAR_5069). Alternatively: 6-Phospho-D-gluconate + NAD+ <=> D-Ribulose 5-phosphate + CO2 + NADH + H+ (R10221, EC 1.1.1.343). Catalysed by 6-phosphogluconate dehydrogenase: gnd.
4. D-Ribulose 5-phosphate <=> D-Xylulose 5-phosphate (R01529, EC 5.1.3.1). Catalysed by ribulose-phosphate 3-epimerase: rpe (OCAR_5463).
5. From the product of step 3: D-Ribulose 5-phosphate <=> D-Ribose 5-phosphate. D-Ribose 5-phosphate <=> D-Ribulose 5-phosphate (R01056, EC 5.3.1.6). Catalysed by ribose 5-phosphate isomerase A: rpiA (OCAR_6529).
6. D-Ribose 5-phosphate + D-Xylulose 5-phosphate <=> Sedoheptulose 7-phosphate + D-Glyceraldehyde 3-phosphate. Sedoheptulose 7-phosphate + D-Glyceraldehyde 3-phosphate <=> D-Ribose 5-phosphate + D-Xylulose 5-phosphate (R01641, EC 2.2.1.1). Catalysed by transketolase: tkt (OCAR_5071), tkt (OCAR_7310).
7. Sedoheptulose 7-phosphate + D-Glyceraldehyde 3-phosphate <=> D-Erythrose 4-phosphate + D-Fructose 6-phosphate (R08575, EC 2.2.1.2). Catalysed by transaldolase / glucose-6-phosphate isomerase: OCAR_5070.
8. D-Erythrose 4-phosphate + D-Xylulose 5-phosphate <=> D-Fructose 6-phosphate + D-Glyceraldehyde 3-phosphate. D-Fructose 6-phosphate + D-Glyceraldehyde 3-phosphate <=> D-Erythrose 4-phosphate + D-Xylulose 5-phosphate (R01067, EC 2.2.1.1). Catalysed by transketolase: tkt.
9. D-Fructose 6-phosphate <=> alpha-D-Glucose 6-phosphate. alpha-D-Glucose 6-phosphate <=> D-Fructose 6-phosphate (R13199, EC 5.3.1.9). Catalysed by transaldolase / glucose-6-phosphate isomerase: OCAR_5070.
10. alpha-D-Glucose 6-phosphate <=> beta-D-Glucose 6-phosphate (R02739, EC 5.3.1.9). Catalysed by transaldolase / glucose-6-phosphate isomerase: OCAR_5070.

## Citrate cycle (TCA cycle, Krebs cycle) (module M00009, complete in this genome)
1. Acetyl-CoA + Oxaloacetate <=> Citrate. Citrate + CoA <=> Acetyl-CoA + H2O + Oxaloacetate (R00351, EC 2.3.3.1, 2.3.3.5). Catalysed by citrate synthase: gltA (OCAR_5971); 2-methylcitrate synthase: OCAR_7075.
2. Citrate => Isocitrate. Citrate <=> cis-Aconitate + H2O (R01325, EC 4.2.1.3). Catalysed by aconitate hydratase: acnA (OCAR_4571). Then: Isocitrate <=> cis-Aconitate + H2O (R01900, EC 4.2.1.3). Catalysed by aconitate hydratase: acnA. Alternatively: Citrate <=> Isocitrate (R01324, EC 4.2.1.3). Catalysed by aconitate hydratase: acnA.
3. Isocitrate => 2-Oxoglutarate. Isocitrate + NADP+ <=> Oxalosuccinate + NADPH + H+ (R01899, EC 1.1.1.42). Catalysed by isocitrate dehydrogenase: OCAR_5440. Then: Oxalosuccinate <=> 2-Oxoglutarate + CO2 (R00268, EC 1.1.1.42). Catalysed by isocitrate dehydrogenase: OCAR_5440. Alternatively: Isocitrate + NADP+ <=> 2-Oxoglutarate + CO2 + NADPH + H+ (R00267, EC 1.1.1.42). Catalysed by isocitrate dehydrogenase: OCAR_5440.
4. 2-Oxoglutarate + Enzyme N6-(lipoyl)lysine => [Dihydrolipoyllysine-residue succinyltransferase] S-succinyldihydrolipoyllysine. 2-Oxoglutarate + Thiamin diphosphate <=> 3-Carboxy-1-hydroxypropyl-ThPP + CO2 (R00621, EC 1.2.4.2). Catalysed by 2-oxoglutarate dehydrogenase E1 component: sucA (OCAR_4582). Then: 3-Carboxy-1-hydroxypropyl-ThPP + Enzyme N6-(lipoyl)lysine <=> [Dihydrolipoyllysine-residue succinyltransferase] S-succinyldihydrolipoyllysine + Thiamin diphosphate (R03316, EC 1.2.4.2). Catalysed by 2-oxoglutarate dehydrogenase E1 component: sucA. Alternatively: 2-Oxoglutarate + Enzyme N6-(lipoyl)lysine <=> [Dihydrolipoyllysine-residue succinyltransferase] S-succinyldihydrolipoyllysine + CO2 (R01700, EC 1.2.4.2). Catalysed by 2-oxoglutarate dehydrogenase E1 component: sucA.
5. [Dihydrolipoyllysine-residue succinyltransferase] S-succinyldihydrolipoyllysine => Succinyl-CoA + Enzyme N6-(dihydrolipoyl)lysine. Succinyl-CoA + Enzyme N6-(dihydrolipoyl)lysine <=> CoA + [Dihydrolipoyllysine-residue succinyltransferase] S-succinyldihydrolipoyllysine (R02570, EC 2.3.1.61). Catalysed by 2-oxoglutarate dehydrogenase E2 component (dihydrolipoamide succinyltransferase): sucB (OCAR_4583).
6. Enzyme N6-(dihydrolipoyl)lysine => Enzyme N6-(lipoyl)lysine. Enzyme N6-(dihydrolipoyl)lysine + NAD+ <=> Enzyme N6-(lipoyl)lysine + NADH + H+ (R07618, EC 1.8.1.4). Catalysed by dihydrolipoyl dehydrogenase: lpdA (OCAR_4585), lpdA (OCAR_6281).
7. Succinyl-CoA <=> Succinate. ATP + Succinate + CoA <=> ADP + Orthophosphate + Succinyl-CoA (R00405, EC 6.2.1.5). Catalysed by succinyl-CoA synthetase alpha subunit: OCAR_6555, sucD (OCAR_6565), sucD (OCAR_6736); succinyl-CoA synthetase beta subunit: OCAR_6554, OCAR_6566, OCAR_6737.
8. Succinate <=> Fumarate. Quinone + Succinate <=> Hydroquinone + Fumarate (R02164, EC 1.3.5.1). Catalysed by succinate dehydrogenase flavoprotein subunit: sdhA (OCAR_4289); succinate dehydrogenase iron-sulfur subunit: OCAR_4290; succinate dehydrogenase cytochrome b subunit: sdhC (OCAR_4287); succinate dehydrogenase membrane anchor subunit: sdhD (OCAR_4288).
9. Fumarate <=> (S)-Malate. (S)-Malate <=> Fumarate + H2O (R01082, EC 4.2.1.2). Catalysed by fumarate hydratase, class I: OCAR_5410; fumarate hydratase, class II: fumC (OCAR_5274).
10. (S)-Malate <=> Oxaloacetate. (S)-Malate + NAD+ <=> Oxaloacetate + NADH + H+ (R00342, EC 1.1.1.37). Catalysed by malate dehydrogenase: OCAR_4581.

## Glycolysis, core module involving three-carbon compounds (module M00002, complete in this genome)
1. Glycerone phosphate <=> D-Glyceraldehyde 3-phosphate. D-Glyceraldehyde 3-phosphate <=> Glycerone phosphate (R01015, EC 5.3.1.1). Catalysed by triosephosphate isomerase (TIM): tpiA (OCAR_6302).
2. D-Glyceraldehyde 3-phosphate <=> 3-Phospho-D-glyceroyl phosphate. D-Glyceraldehyde 3-phosphate + Orthophosphate + NAD+ <=> 3-Phospho-D-glyceroyl phosphate + NADH + H+ (R01061, EC 1.2.1.12). Catalysed by glyceraldehyde 3-phosphate dehydrogenase (phosphorylating): gap (OCAR_7311).
3. 3-Phospho-D-glyceroyl phosphate <=> 3-Phospho-D-glycerate. ATP + 3-Phospho-D-glycerate <=> ADP + 3-Phospho-D-glyceroyl phosphate (R01512, EC 2.7.2.3). Catalysed by phosphoglycerate kinase: pgk (OCAR_7312).
4. 3-Phospho-D-glycerate <=> 2-Phospho-D-glycerate. 2-Phospho-D-glycerate <=> 3-Phospho-D-glycerate (R01518, EC 5.4.2.11). Catalysed by 2,3-bisphosphoglycerate-dependent phosphoglycerate mutase: OCAR_4423.
5. 2-Phospho-D-glycerate <=> Phosphoenolpyruvate. 2-Phospho-D-glycerate <=> Phosphoenolpyruvate + H2O (R00658, EC 4.2.1.11). Catalysed by enolase 1/2/3: eno (OCAR_6292).
6. Phosphoenolpyruvate => Pyruvate. ATP + Pyruvate <=> ADP + Phosphoenolpyruvate (R00200, EC 2.7.1.40). Catalysed by pyruvate kinase: pyk (OCAR_5083), pyk (OCAR_6558).

## Methylcitrate cycle (module M00982, complete in this genome)
1. Oxaloacetate + Propanoyl-CoA <=> 2-Methylcitrate. 2-Methylcitrate + CoA <=> Propanoyl-CoA + Oxaloacetate + H2O (R00931, EC 2.3.3.5). Catalysed by 2-methylcitrate synthase: OCAR_7075.
2. 2-Methylcitrate => 2-Methyl-trans-aconitate. Reaction R11263. No gene is listed for this step.
3. 2-Methyl-trans-aconitate => (Z)-But-2-ene-1,2,3-tricarboxylate. Reaction R11264. No gene is listed for this step.
  Alternative to steps 2-3: 2-Methylcitrate => (Z)-But-2-ene-1,2,3-tricarboxylate. 2-Methylcitrate <=> (Z)-But-2-ene-1,2,3-tricarboxylate + H2O (R04424, EC 4.2.1.79). Catalysed by 2-methylcitrate dehydratase: OCAR_7076.
4. (Z)-But-2-ene-1,2,3-tricarboxylate <=> (2S,3R)-3-Hydroxybutane-1,2,3-tricarboxylate. (2S,3R)-3-Hydroxybutane-1,2,3-tricarboxylate <=> (Z)-But-2-ene-1,2,3-tricarboxylate + H2O (R04425, EC 4.2.1.99). Catalysed by aconitate hydratase A / 2-methylisocitrate dehydratase: acnA.
5. (2S,3R)-3-Hydroxybutane-1,2,3-tricarboxylate <=> Succinate. (2S,3R)-3-Hydroxybutane-1,2,3-tricarboxylate <=> Pyruvate + Succinate (R00409, EC 4.1.3.30). Catalysed by isocitrate/methylisocitrate lyase: OCAR_7022; methylisocitrate lyase: prpB (OCAR_7074).
6. Succinate <=> Fumarate. Reaction R02164 (sdhA, OCAR_4290, sdhC, sdhD), as in step 8 of module M00009.
7. Fumarate <=> (S)-Malate. Reaction R01082 (OCAR_5410, fumC), as in step 9 of module M00009.
8. (S)-Malate <=> Oxaloacetate. Reaction R00342 (OCAR_4581), as in step 10 of module M00009.

## Glyoxylate cycle (module M00012, complete in this genome)
1. Acetyl-CoA + Oxaloacetate <=> Citrate. Reaction R00351 (gltA, OCAR_7075), as in step 1 of module M00009.
2. Citrate => cis-Aconitate. Reaction R01325 (acnA), as in step 2 of module M00009.
3. cis-Aconitate => Isocitrate. Reaction R01900 (acnA), as in step 2 of module M00009.
4. Isocitrate => Glyoxylate. Isocitrate <=> Succinate + Glyoxylate (R00479, EC 4.1.3.1). Catalysed by isocitrate/methylisocitrate lyase: OCAR_7022.
5. Acetyl-CoA + Glyoxylate <=> (S)-Malate. (S)-Malate + CoA <=> Acetyl-CoA + H2O + Glyoxylate (R00472, EC 2.3.3.9). Catalysed by malate synthase: glcB (OCAR_7393).
6. (S)-Malate <=> Oxaloacetate. Reaction R00342 (OCAR_4581), as in step 10 of module M00009.

## Glycine cleavage system (module M00621, complete in this genome)
1. Glycine + Lipoylprotein <=> [Protein]-S8-aminomethyldihydrolipoyllysine + CO2 (R03425, EC 1.4.4.2). Catalysed by glycine cleavage system P protein (glycine dehydrogenase): gcvP (OCAR_5432).
2. [Protein]-S8-aminomethyldihydrolipoyllysine + Tetrahydrofolate <=> Dihydrolipoylprotein + 5,10-Methylenetetrahydrofolate + Ammonia (R04125, EC 2.1.2.10). Catalysed by glycine cleavage system T protein (aminomethyltransferase): gcvT (OCAR_5434).
3. Dihydrolipoylprotein => Lipoylprotein. Dihydrolipoylprotein + NAD+ <=> Lipoylprotein + NADH + H+ (R03815, EC 1.8.1.4). Catalysed by dihydrolipoyl dehydrogenase: lpdA.
4. From the substrate of step 2: Glycine + Tetrahydrofolate => Ammonia + 5,10-Methylenetetrahydrofolate. Glycine + Tetrahydrofolate + NAD+ <=> 5,10-Methylenetetrahydrofolate + Ammonia + CO2 + NADH + H+ (R01221, EC 1.4.1.27). Catalysed by glycine cleavage system P protein (glycine dehydrogenase): gcvP; dihydrolipoyl dehydrogenase: lpdA; glycine cleavage system T protein (aminomethyltransferase): gcvT; glycine cleavage system H protein: gcvH (OCAR_5433).

## Serine biosynthesis, glycerate-3P => serine (module M00020, complete in this genome)
1. 3-Phospho-D-glycerate => 3-Phosphonooxypyruvate. 3-Phospho-D-glycerate + NAD+ <=> 3-Phosphonooxypyruvate + NADH + H+ (R01513, EC 1.1.1.95). Catalysed by D-3-phosphoglycerate dehydrogenase / 2-oxoglutarate reductase: serA (OCAR_7157).
2. 3-Phosphonooxypyruvate => O-Phospho-L-serine. O-Phospho-L-serine + 2-Oxoglutarate <=> 3-Phosphonooxypyruvate + L-Glutamate (R04173, EC 2.6.1.52). Catalysed by phosphoserine aminotransferase: OCAR_7158.
3. O-Phospho-L-serine => L-Serine. O-Phospho-L-serine + H2O <=> L-Serine + Orthophosphate (R00582, EC 3.1.3.3). Catalysed by phosphoserine phosphatase: serB (OCAR_5282).

## Cysteine biosynthesis, serine => cysteine (module M00021, complete in this genome)
1. L-Serine => O-Acetyl-L-serine. L-Serine + Acetyl-CoA <=> O-Acetyl-L-serine + CoA (R00586, EC 2.3.1.30). Catalysed by serine O-acetyltransferase: OCAR_5518.
2. O-Acetyl-L-serine + Hydrogen sulfide => L-Cysteine. O-Acetyl-L-serine + Hydrogen sulfide <=> L-Cysteine + Acetate (R00897, EC 2.5.1.47). Catalysed by cysteine synthase: OCAR_6061, cysK (OCAR_6225).

## Phosphate acetyltransferase-acetate kinase pathway, acetyl-CoA => acetate (module M00579, complete in this genome)
1. Acetyl-CoA <=> Acetyl phosphate. Acetyl-CoA + Orthophosphate <=> CoA + Acetyl phosphate (R00230, EC 2.3.1.8). Catalysed by phosphate acetyltransferase: OCAR_4864, OCAR_6746.
2. Acetyl phosphate <=> Acetate. ATP + Acetate <=> ADP + Acetyl phosphate (R00315, EC 2.7.2.1). Catalysed by acetate kinase: ackA (OCAR_4865).

## CAM (Crassulacean acid metabolism), light (module M00169, complete in this genome)
1. (S)-Malate <=> Pyruvate + CO2. (S)-Malate + NADP+ <=> Pyruvate + CO2 + NADPH + H+ (R00216, EC 1.1.1.40). Catalysed by malate dehydrogenase (oxaloacetate-decarboxylating)(NADP+): maeB (OCAR_6333).
2. Pyruvate => Phosphoenolpyruvate. ATP + Pyruvate + Orthophosphate <=> AMP + Phosphoenolpyruvate + Diphosphate (R00206, EC 2.7.9.1). Catalysed by pyruvate, orthophosphate dikinase: ppdK (OCAR_6946).

## Reductive pentose phosphate cycle (Calvin cycle) (module M00165, partly present)
1. CO2 + D-Ribulose 1,5-bisphosphate => 3-Phospho-D-glycerate. Reaction R00024. No gene is listed for this step.
2. 3-Phospho-D-glycerate <=> 3-Phospho-D-glyceroyl phosphate. Reaction R01512 (pgk), as in step 3 of module M00002.
3. 3-Phospho-D-glyceroyl phosphate <=> D-Glyceraldehyde 3-phosphate. Reaction R01061 (gap), as in step 2 of module M00002.
4. D-Glyceraldehyde 3-phosphate <=> Glycerone phosphate. Reaction R01015 (tpiA), as in step 1 of module M00002.
5. D-Glyceraldehyde 3-phosphate + Glycerone phosphate <=> D-Fructose 1,6-bisphosphate. D-Fructose 1,6-bisphosphate <=> Glycerone phosphate + D-Glyceraldehyde 3-phosphate (R01068, EC 4.1.2.13). Catalysed by fructose-bisphosphate aldolase, class I: OCAR_7313.
6. D-Fructose 1,6-bisphosphate => D-Fructose 6-phosphate. D-Fructose 1,6-bisphosphate + H2O <=> D-Fructose 6-phosphate + Orthophosphate (R00762, EC 3.1.3.11). Catalysed by fructose-1,6-bisphosphatase II / sedoheptulose-1,7-bisphosphatase: glpX (OCAR_6017).
7. D-Fructose 6-phosphate + D-Glyceraldehyde 3-phosphate <=> D-Erythrose 4-phosphate + D-Xylulose 5-phosphate. Reaction R01067 (tkt), as in step 8 of module M00004.
8. D-Erythrose 4-phosphate + Glycerone phosphate => Sedoheptulose 1,7-bisphosphate. Sedoheptulose 1,7-bisphosphate <=> Glycerone phosphate + D-Erythrose 4-phosphate (R01829, EC 4.1.2.13). Catalysed by fructose-bisphosphate aldolase, class I: OCAR_7313.
9. From the product of step 7: D-Erythrose 4-phosphate + D-Fructose 6-phosphate <=> Sedoheptulose 7-phosphate + D-Glyceraldehyde 3-phosphate. Reaction R08575 (OCAR_5070), as in step 7 of module M00004.
10. From the product of step 8: Sedoheptulose 1,7-bisphosphate => Sedoheptulose 7-phosphate. Sedoheptulose 1,7-bisphosphate + H2O <=> Sedoheptulose 7-phosphate + Orthophosphate (R01845, EC 3.1.3.11, 3.1.3.37). Catalysed by fructose-1,6-bisphosphatase II / sedoheptulose-1,7-bisphosphatase: glpX.
11. Sedoheptulose 7-phosphate + D-Glyceraldehyde 3-phosphate <=> D-Ribose 5-phosphate + D-Xylulose 5-phosphate. Reaction R01641 (tkt), as in step 6 of module M00004.
12. D-Ribose 5-phosphate <=> D-Ribulose 5-phosphate. Reaction R01056 (rpiA), as in step 5 of module M00004.
13. From the product of step 11: D-Xylulose 5-phosphate <=> D-Ribulose 5-phosphate. Reaction R01529 (rpe), as in step 4 of module M00004.
14. D-Ribulose 5-phosphate => D-Ribulose 1,5-bisphosphate. Reaction R01523. No gene is listed for this step.

## Formaldehyde assimilation, serine pathway (module M00346, partly present)
1. Glycine => L-Serine. 5,10-Methylenetetrahydrofolate + Glycine + H2O <=> Tetrahydrofolate + L-Serine (R00945, EC 2.1.2.1). Catalysed by glycine hydroxymethyltransferase: glyA (OCAR_5860).
2. L-Serine => Hydroxypyruvate. L-Serine + Glyoxylate <=> Hydroxypyruvate + Glycine (R00588, EC 2.6.1.45). Catalysed by alanine-glyoxylate transaminase / serine-glyoxylate transaminase / serine-pyruvate transaminase: OCAR_6690, OCAR_6692.
3. Hydroxypyruvate => D-Glycerate. Reaction R01388. No gene is listed for this step.
4. D-Glycerate => 2-Phospho-D-glycerate. D-Glycerate + ATP <=> 2-Phospho-D-glycerate + ADP (R08572, EC 2.7.1.165). Catalysed by glycerate 2-kinase: OCAR_7443.
5. 2-Phospho-D-glycerate <=> Phosphoenolpyruvate. Reaction R00658 (eno), as in step 5 of module M00002.
6. Phosphoenolpyruvate => Oxaloacetate. Orthophosphate + Oxaloacetate <=> H2O + Phosphoenolpyruvate + CO2 (R00345, EC 4.1.1.31). Catalysed by phosphoenolpyruvate carboxylase: ppc (OCAR_5313).
7. Oxaloacetate <=> (S)-Malate. Reaction R00342 (OCAR_4581), as in step 10 of module M00009.
8. (S)-Malate => L-Malyl-CoA. Reaction R01256. No gene is listed for this step.
9. L-Malyl-CoA <=> Glyoxylate. Reaction R00473. No gene is listed for this step.
10. Glyoxylate => Glycine. Reaction R00588 (OCAR_6690, OCAR_6692), as in step 2 of module M00346.

## Photorespiration (module M00532, partly present)
1. D-Ribulose 1,5-bisphosphate => 2-Phosphoglycolate + 3-Phospho-D-glycerate. Reaction R03140. No gene is listed for this step.
2. 2-Phosphoglycolate => Glycolate. Reaction R01334. No gene is listed for this step.
3. Glycolate + Oxygen => Glyoxylate + Hydrogen peroxide. Reaction R00475. No gene is listed for this step.
4. Hydrogen peroxide => Oxygen. 2 Hydrogen peroxide <=> Oxygen + 2 H2O (R00009, EC 1.11.1.6). Catalysed by catalase: OCAR_4500.
5. From the product of step 3: Glyoxylate + L-Glutamate => 2-Oxoglutarate + Glycine. Glycine + 2-Oxoglutarate <=> Glyoxylate + L-Glutamate (R00372, EC 2.6.1.44). Catalysed by alanine-glyoxylate transaminase / serine-glyoxylate transaminase / serine-pyruvate transaminase: OCAR_6690, OCAR_6692.
  Alternative to step 5: Glyoxylate => Glycine. L-Alanine + Glyoxylate <=> Pyruvate + Glycine (R00369, EC 2.6.1.44). Catalysed by alanine-glyoxylate transaminase / serine-glyoxylate transaminase / serine-pyruvate transaminase: OCAR_6690, OCAR_6692.
6. Glycine => L-Serine. Reaction R00945 (glyA), as in step 1 of module M00346.
7. L-Serine + Glyoxylate => Hydroxypyruvate + Glycine. Reaction R00588 (OCAR_6690, OCAR_6692), as in step 2 of module M00346.
8. Hydroxypyruvate => D-Glycerate. Reaction R01388 or R01392. No gene is listed for this step.
9. D-Glycerate => 3-Phospho-D-glycerate. Reaction R01514. No gene is listed for this step.
10. From the product of step 7: Glycine => Ammonia. Reaction R01221 (gcvP, lpdA, gcvT, gcvH), as in step 4 of module M00621.

## Further reactions
  Acetyl-CoA => Malonyl-CoA. ATP + Acetyl-CoA + HCO3- <=> ADP + Orthophosphate + Malonyl-CoA (R00742, EC 6.4.1.2). Catalysed by acetyl-CoA carboxylase, biotin carboxylase subunit: accC (OCAR_5979); acetyl-CoA carboxylase carboxyl transferase subunit alpha: accA (OCAR_4079); acetyl-CoA carboxylase carboxyl transferase subunit beta: accD (OCAR_4479); acetyl-CoA carboxylase biotin carboxyl carrier protein: accB (OCAR_5980).
  3-Hydroxypropionyl-CoA => Propenoyl-CoA. 3-Hydroxypropionyl-CoA <=> Propenoyl-CoA + H2O (R03045, EC 4.2.1.17). Catalysed by 3-hydroxyacyl-CoA dehydrogenase / enoyl-CoA hydratase / 3-hydroxybutyryl-CoA epimerase: OCAR_5223.
  (S)-Methylmalonyl-CoA => (R)-Methylmalonyl-CoA. (R)-Methylmalonyl-CoA <=> (S)-Methylmalonyl-CoA (R02765, EC 5.1.99.1). Catalysed by methylmalonyl-CoA/ethylmalonyl-CoA epimerase: mce (OCAR_5939).
  4-Hydroxybutyryl-CoA <=> Crotonoyl-CoA. 4-Hydroxybutyryl-CoA <=> Crotonoyl-CoA + H2O (R10782, EC 4.2.1.120). Catalysed by 4-hydroxybutyryl-CoA dehydratase / vinylacetyl-CoA-Delta-isomerase: OCAR_6245.
  Crotonoyl-CoA <=> (S)-3-Hydroxybutanoyl-CoA. (S)-3-Hydroxybutanoyl-CoA <=> Crotonoyl-CoA + H2O (R03026, EC 4.2.1.17). Catalysed by 3-hydroxyacyl-CoA dehydrogenase / enoyl-CoA hydratase / 3-hydroxybutyryl-CoA epimerase: OCAR_5223.
  (S)-3-Hydroxybutanoyl-CoA <=> Acetoacetyl-CoA. (S)-3-Hydroxybutanoyl-CoA + NAD+ <=> Acetoacetyl-CoA + NADH + H+ (R01975, EC 1.1.1.35). Catalysed by 3-hydroxyacyl-CoA dehydrogenase / enoyl-CoA hydratase / 3-hydroxybutyryl-CoA epimerase: OCAR_5223.
  Acetoacetyl-CoA <=> Acetyl-CoA. 2 Acetyl-CoA <=> CoA + Acetoacetyl-CoA (R00238, EC 2.3.1.16, 2.3.1.9). Catalysed by acetyl-CoA C-acetyltransferase: OCAR_4107, OCAR_4991, OCAR_5222, OCAR_7442.
  Acetoacetyl-CoA <=> (R)-3-Hydroxybutanoyl-CoA. (R)-3-Hydroxybutanoyl-CoA + NADP+ <=> Acetoacetyl-CoA + NADPH + H+ (R01977, EC 1.1.1.36). Catalysed by acetoacetyl-CoA reductase: OCAR_4106, OCAR_4863.
  (2S)-Ethylmalonyl-CoA <=> (2R)-Ethylmalonyl-CoA (R09979, EC 5.1.99.1). Catalysed by methylmalonyl-CoA/ethylmalonyl-CoA epimerase: mce.
  alpha-D-Glucose => alpha-D-Glucose 6-phosphate. ATP + alpha-D-Glucose <=> ADP + alpha-D-Glucose 6-phosphate (R01786, EC 2.7.1.2). Catalysed by glucokinase: glk (OCAR_5354).
  Acetate => Acetyl-CoA. ATP + Acetate + CoA <=> AMP + Diphosphate + Acetyl-CoA (R00235, EC 6.2.1.1). Catalysed by acetyl-CoA synthetase: acsA (OCAR_4330).
  10-Formyltetrahydrofolate => 5,10-Methenyltetrahydrofolate. 5,10-Methenyltetrahydrofolate + H2O <=> 10-Formyltetrahydrofolate + H+ (R01655, EC 3.5.4.9). Catalysed by methylenetetrahydrofolate dehydrogenase (NADP+) / methenyltetrahydrofolate cyclohydrolase: OCAR_4309.
  5,10-Methenyltetrahydrofolate => 5,10-Methylenetetrahydrofolate. 5,10-Methylenetetrahydrofolate + NADP+ <=> 5,10-Methenyltetrahydrofolate + NADPH (R01220, EC 1.5.1.5). Catalysed by methylenetetrahydrofolate dehydrogenase (NADP+) / methenyltetrahydrofolate cyclohydrolase: OCAR_4309.
  5,10-Methylenetetrahydrofolate => 5-Methyltetrahydrofolate. 5-Methyltetrahydrofolate + NAD+ <=> 5,10-Methylenetetrahydrofolate + NADH + H+ (R07168, EC 1.5.1.54). Catalysed by methylenetetrahydrofolate reductase (NADH): metF (OCAR_7438).
  3-Oxopropanoate => Acetyl-CoA. 3-Oxopropanoate + CoA + NAD+ <=> Acetyl-CoA + CO2 + NADH + H+ (R00705, EC 1.2.1.18, 1.2.1.27). Catalysed by malonate-semialdehyde dehydrogenase (acetylating) / methylmalonate-semialdehyde dehydrogenase: mmsA (OCAR_6889), mmsA (OCAR_7504).
  3-Oxopropanoate => Acetyl-CoA. 3-Oxopropanoate + CoA + NADP+ <=> Acetyl-CoA + CO2 + NADPH + H+ (R00706, EC 1.2.1.18). Catalysed by malonate-semialdehyde dehydrogenase (acetylating) / methylmalonate-semialdehyde dehydrogenase: mmsA.
  Oxaloacetate => Phosphoenolpyruvate. ATP + Oxaloacetate <=> ADP + Phosphoenolpyruvate + CO2 (R00341, EC 4.1.1.49). Catalysed by phosphoenolpyruvate carboxykinase (ATP): pckA (OCAR_7573).
  D-Ribose 5-phosphate <=> 5-Phospho-alpha-D-ribose 1-diphosphate. ATP + D-Ribose 5-phosphate <=> AMP + 5-Phospho-alpha-D-ribose 1-diphosphate (R01049, EC 2.7.6.1). Catalysed by ribose-phosphate pyrophosphokinase: OCAR_7197.
  Pyruvate => Acetyl-CoA. Pyruvate + CoA + NAD+ <=> Acetyl-CoA + CO2 + NADH + H+ (R00209, EC 1.2.1.104). Catalysed by pyruvate dehydrogenase E1 component subunit alpha: pdhA (OCAR_6286); pyruvate dehydrogenase E1 component subunit beta: OCAR_6285; pyruvate dehydrogenase E1 component: OCAR_7092; dihydrolipoyl dehydrogenase: lpdA; pyruvate dehydrogenase E2 component (dihydrolipoyllysine-residue acetyltransferase): OCAR_6284.
  (S)-3-Hydroxybutanoyl-CoA <=> Acetoacetyl-CoA. (S)-3-Hydroxybutanoyl-CoA + NADP+ <=> Acetoacetyl-CoA + NADPH + H+ (R01976, EC 1.1.1.157). Catalysed by 3-hydroxybutyryl-CoA dehydrogenase: OCAR_4755.
  2-Oxoglutarate => Succinyl-CoA. 2-Oxoglutarate + CoA + NAD+ <=> Succinyl-CoA + CO2 + NADH + H+ (R08549, EC 1.2.1.105). Catalysed by 2-oxoglutarate dehydrogenase E1 component: sucA; dihydrolipoyl dehydrogenase: lpdA; 2-oxoglutarate dehydrogenase E2 component (dihydrolipoamide succinyltransferase): sucB.
  alpha-D-Glucose 6-phosphate <=> beta-D-Fructose 6-phosphate (R02740, EC 5.3.1.9). Catalysed by transaldolase / glucose-6-phosphate isomerase: OCAR_5070.
  L-Serine => Ammonia + Pyruvate. L-Serine <=> Pyruvate + Ammonia (R00220, EC 4.3.1.19). Catalysed by threonine dehydratase: OCAR_5347.
  Formate => CO2. Formate + NAD+ <=> H+ + CO2 + NADH (R00519, EC 1.17.1.9). Catalysed by formate dehydrogenase major subunit: OCAR_5159, fdhA (OCAR_6702), OCAR_6768, OCAR_6769; formate dehydrogenase iron-sulfur subunit: fdxH (OCAR_5160), fdxH (OCAR_6767); formate dehydrogenase subunit gamma: OCAR_5161; formate dehydrogenase beta subunit: OCAR_6703.
  D-Gluconic acid => 6-Phospho-D-gluconate. ATP + D-Gluconic acid <=> ADP + 6-Phospho-D-gluconate (R01737, EC 2.7.1.12). Catalysed by gluconokinase: aroK (OCAR_5066).
  Formaldehyde => Formate. S-(Hydroxymethyl)glutathione + NAD+ <=> S-Formylglutathione + NADH + H+ (R06983, EC 1.1.1.284). Catalysed by S-(hydroxymethyl)glutathione dehydrogenase / alcohol dehydrogenase: OCAR_5733, OCAR_6856.
  Formamide => Formate + Ammonia. Formamide + H2O <=> Formate + Ammonia (R00524, EC 3.5.1.49). Catalysed by formamidase: OCAR_7088.

## Modules complete in this genome
  Serine biosynthesis, glycerate-3P => serine (M00020)
  Cysteine biosynthesis, serine => cysteine (M00021)
  Citrate cycle, first carbon oxidation, oxaloacetate => 2-oxoglutarate (M00010)
  Citrate cycle, second carbon oxidation, 2-oxoglutarate => oxaloacetate (M00011)
  Glyoxylate cycle (M00012)
  Glycolysis, core module involving three-carbon compounds (M00002)
  Pentose phosphate pathway (Pentose phosphate cycle) (M00004)
  PRPP biosynthesis, ribose-5P => PRPP (M00005)
  Pentose phosphate pathway, oxidative phase, glucose-6P => ribulose-5P (M00006)
  Pentose phosphate pathway, non-oxidative phase, fructose-6P => ribose-5P (M00007)
  Citrate cycle (TCA cycle, Krebs cycle) (M00009)
  Glycine cleavage system (M00621)
  Phosphate acetyltransferase-acetate kinase pathway, acetyl-CoA => acetate (M00579)
  CAM (Crassulacean acid metabolism), dark (M00168)
  Pyruvate oxidation, pyruvate => acetyl-CoA (M00307)
  CAM (Crassulacean acid metabolism), light (M00169)
  Methylcitrate cycle (M00982)
